One subsystem of Generated by homology with MetaCyc database (JunGeng/Microbiota-D3), a genome-scale metabolic model of Bacteroides thetaiotaomicron: 4 reactions and 5 genes.

1. histidase, EC 4.3.1.3
   L-histidine → ammonium + urocanate  (system)
   Genes: NP_811602.1

2. urocanase, EC 4.2.1.49
   urocanate + H2O → 4-imidazolone-5-propanoate  (system)
   Genes: NP_811606.1

3. imidazolone-5-propionate hydrolase;imidazole propionase;imidazolonepropionase, EC 3.5.2.7
   4-imidazolone-5-propanoate + H2O → N-formimino-L-glutamate  (system)
   Genes: NP_811604.1
   Evidence: PMID 16990261

4. methenyl tetrahydrofolate cyclohydrolase;methenyltetrahydrofolate cyclohydrolase;5,10-methenyltetrahydrofolate 5-hydrolase (decyclizing);5,10-methenyl-tetrahydropteroyl-[gamma-Glu] 5-hydrolase (decyclizing), EC 3.5.4.9
   5-10-METHENYL-THF-GLU-N + H2O ⇌ FORMYL-THF-GLU-N + H+  (system)
   Genes: NP_810520.1 or NP_811603.1

Subsystem: L-histidine degradation III